De Novo Triacylglycerol Biosynthesis TG(i-20:0/i-16:0/i-21:0) (SMP0107528, PW108569)

Organism: Rattus norvegicus
Category: Metabolic

Description
A triglyceride (TG, triacylglycerol, TAG, or triacylglyceride) is an ester derived from glycerol and three fatty acids. Triglycerides are the main constituents of body fat in humans and other animals, as well as vegetable fat. They are also present in the blood to enable the bidirectional transference of adipose fat and blood glucose from the liver, and are a major component of human skin oils (Wikipedia). De novo biosynthesis of triglycerides is also known as the phosphatidic acid pathway, and it is mainly associated with the liver and adipose tissue. All membrane-localized enzymes are coloured dark green in the image. First, dihydroxyacetone phosphate (or glycerone phosphate) from glycolysis is used by the cytosolic enzyme glycerol-3-phosphate dehydrogenase [NAD(+)] to synthesize sn-glycerol 3-phosphate. Second, the mitochondrial outer membrane enzyme glycerol-3-phosphate acyltransferase esterifies an acyl-group to the sn-1 position of sn-glycerol 3-phosphate to form 1-acyl-sn-glycerol 3-phosphate (lysophosphatidic acid or LPA). The next three steps are localized to the endoplasmic reticulum membrane. The enzyme 1-acyl-sn-glycerol-3-phosphate acyltransferase converts LPA into phosphatidic acid (1,2-diacyl-sn-glycerol 3-phosphate) by esterifying an acyl-group to the sn-2 position of the glycerol backbone. Next, magnesium-dependent phosphatidate phosphatase catalyzes the conversion of phosphatidic acid into diacylglycerol. Last, the enzyme diacylglycerol O-acyltransferase synthesizes triacylglycerol from diacylglycerol and a fatty acyl-CoA.

Reactions and transport
1. NADH + Dihydroxyacetone phosphate + Hydrogen Ion => NAD + Glycerol 3-phosphate; enzyme: Glycerol-3-phosphate dehydrogenase [NAD(+)], cytoplasmic (Gpd1l)
2. Isoeicosanoyl-CoA + Glycerol 3-phosphate => Coenzyme A + LPA(i-20:0/0:0); enzyme: Glycerol-3-phosphate acyltransferase 2, mitochondrial (Gpat2)
3. Transport: LPA(i-20:0/0:0) [Mitochondrial Outer Membrane] => LPA(i-20:0/0:0) [Endoplasmic Reticulum Membrane]
4. LPA(i-20:0/0:0) + Isohexadecanoyl-CoA => Coenzyme A + PA(i-20:0/i-16:0); enzyme: 1-acylglycerol-3-phosphate O-acyltransferase 1
5. Water + PA(i-20:0/i-16:0) => DG(i-20:0/i-16:0/0:0) + Phosphate; enzyme: Lipin 2
6. DG(i-20:0/i-16:0/0:0) + Isoheneicosanoyl-CoA => Coenzyme A + TG(i-20:0/i-16:0/i-21:0); enzyme: Diacylglycerol O-acyltransferase (Dgat1)

Linked pathways
Glycolysis via Dihydroxyacetone phosphate

Proteins
Glycerol-3-phosphate dehydrogenase [NAD(+)] (Gpd1l, D3ZAP9); Glycerol-3-phosphate acyltransferase 2, mitochondrial (Gpat2, D3ZI76); 1-acylglycerol-3-phosphate O-acyltransferase 1; Lipin 2; Diacylglycerol O-acyltransferase 1 (Dgat1, Q9ERM3)

Metabolites
Coenzyme A; DG(i-20:0/i-16:0/0:0); Dihydroxyacetone phosphate; Glycerol 3-phosphate; Hydrogen Ion; Isoeicosanoyl-CoA; Isoheneicosanoyl-CoA; Isohexadecanoyl-CoA; LPA(i-20:0/0:0); NAD; NADH; PA(i-20:0/i-16:0); Phosphate; TG(i-20:0/i-16:0/i-21:0); Water